ecModel (SysBioChalmers/EnzymeConstrained_humanModels): Acylglycerides metabolism
Organism: Homo sapiens
176 reactions and 41 genes.

1. (arm) (arm_HMR_0001)
   chylomicron → pmet_HMR_0001  (extracellular)
   Genes: MGLL or ABHD12 or SDC1 or HSPG2 or ABHD6 or LPL or GPIHBP1

2. (No1) (HMR_0001No1)
   pmet_HMR_0001 + 0.00024582 prot_Q99685 → chylomicron remnant + 77243 TAG-chylomicron pool  (extracellular)
   Genes: MGLL

3. (No1) (HMR_0002No1)
   H2O + TAG-chylomicron pool + 5.7636e-07 prot_P06858 → 1,2-diacylglycerol-chylomicron pool + fatty acid-chylomicron pool  (extracellular)
   Genes: LPL

4. (arm) (arm_HMR_0003)
   1,2-diacylglycerol-chylomicron pool + H2O → pmet_HMR_0003  (extracellular)
   Genes: PNPLA4 or LIPE or PNPLA3 or LIPG or AADAC or DAGLA or DAGLB or LIPC or CEL or PNLIP or PNPLA2 or LIPF or PNLIPRP1 or PNLIPRP3 or PNLIPRP2

5. (No1) (HMR_0003No1)
   pmet_HMR_0003 + 3.1095e-08 prot_P41247 → 1-acylglycerol-chylomicron pool + fatty acid-chylomicron pool  (extracellular)
   Genes: PNPLA4

6. (No2) (HMR_0003No2)
   pmet_HMR_0003 + 3.4722e-07 prot_Q05469 → 1-acylglycerol-chylomicron pool + fatty acid-chylomicron pool  (extracellular)
   Genes: LIPE

7. (No3) (HMR_0003No3)
   3.1095e-08 prot_Q9NST1 + pmet_HMR_0003 → 1-acylglycerol-chylomicron pool + fatty acid-chylomicron pool  (extracellular)
   Genes: PNPLA3

8. (No4) (HMR_0003No4)
   pmet_HMR_0003 + 3.1095e-08 prot_Q9Y5X9 → 1-acylglycerol-chylomicron pool + fatty acid-chylomicron pool  (extracellular)
   Genes: LIPG

9. (No5) (HMR_0003No5)
   pmet_HMR_0003 + 3.1095e-08 prot_P22760 → 1-acylglycerol-chylomicron pool + fatty acid-chylomicron pool  (extracellular)
   Genes: AADAC

10. (No6) (HMR_0003No6)
   pmet_HMR_0003 + 4.2735e-08 prot_Q9Y4D2 → 1-acylglycerol-chylomicron pool + fatty acid-chylomicron pool  (extracellular)
   Genes: DAGLA

11. (No7) (HMR_0003No7)
   pmet_HMR_0003 + 4.2735e-08 prot_Q8NCG7 → 1-acylglycerol-chylomicron pool + fatty acid-chylomicron pool  (extracellular)
   Genes: DAGLB

12. (No8) (HMR_0003No8)
   pmet_HMR_0003 + 3.1095e-08 prot_P11150 → 1-acylglycerol-chylomicron pool + fatty acid-chylomicron pool  (extracellular)
   Genes: LIPC

13. (No9) (HMR_0003No9)
   pmet_HMR_0003 + 3.1095e-08 prot_P16233 → 1-acylglycerol-chylomicron pool + fatty acid-chylomicron pool  (extracellular)
   Genes: PNLIP

14. (No10) (HMR_0003No10)
   pmet_HMR_0003 + 3.1095e-08 prot_Q96AD5 → 1-acylglycerol-chylomicron pool + fatty acid-chylomicron pool  (extracellular)
   Genes: PNPLA2

15. (No11) (HMR_0003No11)
   pmet_HMR_0003 + 3.1095e-08 prot_P07098 → 1-acylglycerol-chylomicron pool + fatty acid-chylomicron pool  (extracellular)
   Genes: LIPF

16. (No12) (HMR_0003No12)
   pmet_HMR_0003 + 4.2735e-08 prot_P54315 → 1-acylglycerol-chylomicron pool + fatty acid-chylomicron pool  (extracellular)
   Genes: PNLIPRP1

17. (No13) (HMR_0003No13)
   pmet_HMR_0003 + 3.1095e-08 prot_Q17RR3 → 1-acylglycerol-chylomicron pool + fatty acid-chylomicron pool  (extracellular)
   Genes: PNLIPRP3

18. (No14) (HMR_0003No14)
   pmet_HMR_0003 + 3.1095e-08 prot_P54317 → 1-acylglycerol-chylomicron pool + fatty acid-chylomicron pool  (extracellular)
   Genes: PNLIPRP2

19. (No2) (HMR_0001No2)
   pmet_HMR_0001 + 0.00024582 prot_Q8N2K0 → chylomicron remnant + 77243 TAG-chylomicron pool  (extracellular)
   Genes: ABHD12

20. (No3) (HMR_0001No3)
   pmet_HMR_0001 + 0.00024582 prot_P18827 → chylomicron remnant + 77243 TAG-chylomicron pool  (extracellular)
   Genes: SDC1

21. (No4) (HMR_0001No4)
   pmet_HMR_0001 + 0.00024582 prot_P98160 → chylomicron remnant + 77243 TAG-chylomicron pool  (extracellular)
   Genes: HSPG2

22. (No5) (HMR_0001No5)
   pmet_HMR_0001 + 0.00024582 prot_Q9BV23 → chylomicron remnant + 77243 TAG-chylomicron pool  (extracellular)
   Genes: ABHD6

23. (No6) (HMR_0001No6)
   pmet_HMR_0001 + 5.7636e-07 prot_P06858 → chylomicron remnant + 77243 TAG-chylomicron pool  (extracellular)
   Genes: LPL

24. (No7) (HMR_0001No7)
   pmet_HMR_0001 + 0.00024582 prot_Q8IV16 → chylomicron remnant + 77243 TAG-chylomicron pool  (extracellular)
   Genes: GPIHBP1

25. (arm) (arm_HMR_0005)
   1-acylglycerol-chylomicron pool + H2O → pmet_HMR_0005  (cytosol)
   Genes: MGLL or ABHD12 or ABHD6

26. (No1) (HMR_0005No1)
   0.00024582 prot_Q99685 [extracellular] + pmet_HMR_0005 [cytosol] → fatty acid-LD-TG1 pool [cytosol] + glycerol [cytosol]
   Genes: MGLL

27. (No2) (HMR_0005No2)
   0.00024582 prot_Q8N2K0 [extracellular] + pmet_HMR_0005 [cytosol] → fatty acid-LD-TG1 pool [cytosol] + glycerol [cytosol]
   Genes: ABHD12

28. (No3) (HMR_0005No3)
   0.00024582 prot_Q9BV23 [extracellular] + pmet_HMR_0005 [cytosol] → fatty acid-LD-TG1 pool [cytosol] + glycerol [cytosol]
   Genes: ABHD6

29. (No1) (HMR_0449No1)
   FAD [mitochondria] + sn-glycerol-3-phosphate [mitochondria] + 8.3417e-06 prot_P43304 [extracellular] → DHAP [mitochondria] + FADH2 [mitochondria]
   Genes: GPD2

30. (arm) (arm_HMR_0668)
   1,2-diacylglycerol-LD-PI pool + H2O → pmet_HMR_0668  (cytosol)
   Genes: PNPLA4 or LIPE or PNPLA3 or LIPG or AADAC or DAGLA or DAGLB or LIPC or CEL or PNLIP or PNPLA2 or LIPF or PNLIPRP1 or PNLIPRP3 or PNLIPRP2

31. (No1) (HMR_0668No1)
   3.1095e-08 prot_P41247 [extracellular] + pmet_HMR_0668 [cytosol] → 1-acylglycerol-LD-PI pool [cytosol] + fatty acid-LD-PI pool [cytosol]
   Genes: PNPLA4

32. (arm) (arm_HMR_0683)
   1-acylglycerol-LD-PI pool + H2O → pmet_HMR_0683  (cytosol)
   Genes: MGLL or ABHD12 or ABHD6

33. (No1) (HMR_0683No1)
   0.00024582 prot_Q99685 [extracellular] + pmet_HMR_0683 [cytosol] → fatty acid-LD-PI pool [cytosol] + glycerol [cytosol]
   Genes: MGLL

34. (No2) (HMR_0683No2)
   0.00024582 prot_Q8N2K0 [extracellular] + pmet_HMR_0683 [cytosol] → fatty acid-LD-PI pool [cytosol] + glycerol [cytosol]
   Genes: ABHD12

35. (No3) (HMR_0683No3)
   0.00024582 prot_Q9BV23 [extracellular] + pmet_HMR_0683 [cytosol] → fatty acid-LD-PI pool [cytosol] + glycerol [cytosol]
   Genes: ABHD6

36. (No2) (HMR_0668No2)
   3.4722e-07 prot_Q05469 [extracellular] + pmet_HMR_0668 [cytosol] → 1-acylglycerol-LD-PI pool [cytosol] + fatty acid-LD-PI pool [cytosol]
   Genes: LIPE

37. (No3) (HMR_0668No3)
   3.1095e-08 prot_Q9NST1 [extracellular] + pmet_HMR_0668 [cytosol] → 1-acylglycerol-LD-PI pool [cytosol] + fatty acid-LD-PI pool [cytosol]
   Genes: PNPLA3

38. (No4) (HMR_0668No4)
   3.1095e-08 prot_Q9Y5X9 [extracellular] + pmet_HMR_0668 [cytosol] → 1-acylglycerol-LD-PI pool [cytosol] + fatty acid-LD-PI pool [cytosol]
   Genes: LIPG

39. (No5) (HMR_0668No5)
   3.1095e-08 prot_P22760 [extracellular] + pmet_HMR_0668 [cytosol] → 1-acylglycerol-LD-PI pool [cytosol] + fatty acid-LD-PI pool [cytosol]
   Genes: AADAC

40. (No6) (HMR_0668No6)
   4.2735e-08 prot_Q9Y4D2 [extracellular] + pmet_HMR_0668 [cytosol] → 1-acylglycerol-LD-PI pool [cytosol] + fatty acid-LD-PI pool [cytosol]
   Genes: DAGLA

41. (No7) (HMR_0668No7)
   4.2735e-08 prot_Q8NCG7 [extracellular] + pmet_HMR_0668 [cytosol] → 1-acylglycerol-LD-PI pool [cytosol] + fatty acid-LD-PI pool [cytosol]
   Genes: DAGLB

42. (No8) (HMR_0668No8)
   3.1095e-08 prot_P11150 [extracellular] + pmet_HMR_0668 [cytosol] → 1-acylglycerol-LD-PI pool [cytosol] + fatty acid-LD-PI pool [cytosol]
   Genes: LIPC

43. (No9) (HMR_0668No9)
   3.1095e-08 prot_P16233 [extracellular] + pmet_HMR_0668 [cytosol] → 1-acylglycerol-LD-PI pool [cytosol] + fatty acid-LD-PI pool [cytosol]
   Genes: PNLIP

44. (No10) (HMR_0668No10)
   3.1095e-08 prot_Q96AD5 [extracellular] + pmet_HMR_0668 [cytosol] → 1-acylglycerol-LD-PI pool [cytosol] + fatty acid-LD-PI pool [cytosol]
   Genes: PNPLA2

45. (No11) (HMR_0668No11)
   3.1095e-08 prot_P07098 [extracellular] + pmet_HMR_0668 [cytosol] → 1-acylglycerol-LD-PI pool [cytosol] + fatty acid-LD-PI pool [cytosol]
   Genes: LIPF

46. (No12) (HMR_0668No12)
   4.2735e-08 prot_P54315 [extracellular] + pmet_HMR_0668 [cytosol] → 1-acylglycerol-LD-PI pool [cytosol] + fatty acid-LD-PI pool [cytosol]
   Genes: PNLIPRP1

47. (No13) (HMR_0668No13)
   3.1095e-08 prot_Q17RR3 [extracellular] + pmet_HMR_0668 [cytosol] → 1-acylglycerol-LD-PI pool [cytosol] + fatty acid-LD-PI pool [cytosol]
   Genes: PNLIPRP3

48. (No14) (HMR_0668No14)
   3.1095e-08 prot_P54317 [extracellular] + pmet_HMR_0668 [cytosol] → 1-acylglycerol-LD-PI pool [cytosol] + fatty acid-LD-PI pool [cytosol]
   Genes: PNLIPRP2

49. (arm) (arm_HMR_0669)
   1,2-diacylglycerol-LD-PC pool + H2O → pmet_HMR_0669  (cytosol)
   Genes: PNPLA4 or LIPE or PNPLA3 or LIPG or AADAC or DAGLA or DAGLB or LIPC or CEL or PNLIP or PNPLA2 or LIPF or PNLIPRP1 or PNLIPRP3 or PNLIPRP2

50. (No1) (HMR_0669No1)
   3.1095e-08 prot_P41247 [extracellular] + pmet_HMR_0669 [cytosol] → 1-acylglycerol-LD-PC pool [cytosol] + fatty acid-LD-PC pool [cytosol]
   Genes: PNPLA4

51. (arm) (arm_HMR_0680)
   1-acylglycerol-LD-PC pool + H2O → pmet_HMR_0680  (cytosol)
   Genes: MGLL or ABHD12 or ABHD6

52. (No1) (HMR_0680No1)
   0.00024582 prot_Q99685 [extracellular] + pmet_HMR_0680 [cytosol] → fatty acid-LD-PC pool [cytosol] + glycerol [cytosol]
   Genes: MGLL

53. (No2) (HMR_0680No2)
   0.00024582 prot_Q8N2K0 [extracellular] + pmet_HMR_0680 [cytosol] → fatty acid-LD-PC pool [cytosol] + glycerol [cytosol]
   Genes: ABHD12

54. (No3) (HMR_0680No3)
   0.00024582 prot_Q9BV23 [extracellular] + pmet_HMR_0680 [cytosol] → fatty acid-LD-PC pool [cytosol] + glycerol [cytosol]
   Genes: ABHD6

55. (No2) (HMR_0669No2)
   3.4722e-07 prot_Q05469 [extracellular] + pmet_HMR_0669 [cytosol] → 1-acylglycerol-LD-PC pool [cytosol] + fatty acid-LD-PC pool [cytosol]
   Genes: LIPE

56. (No3) (HMR_0669No3)
   3.1095e-08 prot_Q9NST1 [extracellular] + pmet_HMR_0669 [cytosol] → 1-acylglycerol-LD-PC pool [cytosol] + fatty acid-LD-PC pool [cytosol]
   Genes: PNPLA3

57. (No4) (HMR_0669No4)
   3.1095e-08 prot_Q9Y5X9 [extracellular] + pmet_HMR_0669 [cytosol] → 1-acylglycerol-LD-PC pool [cytosol] + fatty acid-LD-PC pool [cytosol]
   Genes: LIPG

58. (No5) (HMR_0669No5)
   3.1095e-08 prot_P22760 [extracellular] + pmet_HMR_0669 [cytosol] → 1-acylglycerol-LD-PC pool [cytosol] + fatty acid-LD-PC pool [cytosol]
   Genes: AADAC

59. (No6) (HMR_0669No6)
   4.2735e-08 prot_Q9Y4D2 [extracellular] + pmet_HMR_0669 [cytosol] → 1-acylglycerol-LD-PC pool [cytosol] + fatty acid-LD-PC pool [cytosol]
   Genes: DAGLA

60. (No7) (HMR_0669No7)
   4.2735e-08 prot_Q8NCG7 [extracellular] + pmet_HMR_0669 [cytosol] → 1-acylglycerol-LD-PC pool [cytosol] + fatty acid-LD-PC pool [cytosol]
   Genes: DAGLB

61. (No8) (HMR_0669No8)
   3.1095e-08 prot_P11150 [extracellular] + pmet_HMR_0669 [cytosol] → 1-acylglycerol-LD-PC pool [cytosol] + fatty acid-LD-PC pool [cytosol]
   Genes: LIPC

62. (No9) (HMR_0669No9)
   3.1095e-08 prot_P16233 [extracellular] + pmet_HMR_0669 [cytosol] → 1-acylglycerol-LD-PC pool [cytosol] + fatty acid-LD-PC pool [cytosol]
   Genes: PNLIP

63. (No10) (HMR_0669No10)
   3.1095e-08 prot_Q96AD5 [extracellular] + pmet_HMR_0669 [cytosol] → 1-acylglycerol-LD-PC pool [cytosol] + fatty acid-LD-PC pool [cytosol]
   Genes: PNPLA2

64. (No11) (HMR_0669No11)
   3.1095e-08 prot_P07098 [extracellular] + pmet_HMR_0669 [cytosol] → 1-acylglycerol-LD-PC pool [cytosol] + fatty acid-LD-PC pool [cytosol]
   Genes: LIPF

65. (No12) (HMR_0669No12)
   4.2735e-08 prot_P54315 [extracellular] + pmet_HMR_0669 [cytosol] → 1-acylglycerol-LD-PC pool [cytosol] + fatty acid-LD-PC pool [cytosol]
   Genes: PNLIPRP1

66. (No13) (HMR_0669No13)
   3.1095e-08 prot_Q17RR3 [extracellular] + pmet_HMR_0669 [cytosol] → 1-acylglycerol-LD-PC pool [cytosol] + fatty acid-LD-PC pool [cytosol]
   Genes: PNLIPRP3

67. (No14) (HMR_0669No14)
   3.1095e-08 prot_P54317 [extracellular] + pmet_HMR_0669 [cytosol] → 1-acylglycerol-LD-PC pool [cytosol] + fatty acid-LD-PC pool [cytosol]
   Genes: PNLIPRP2

68. (arm) (arm_HMR_0670)
   1,2-diacylglycerol-LD-PE pool + H2O → pmet_HMR_0670  (cytosol)
   Genes: PNPLA4 or LIPE or PNPLA3 or LIPG or AADAC or DAGLA or DAGLB or LIPC or CEL or PNLIP or PNPLA2 or LIPF or PNLIPRP1 or PNLIPRP3 or PNLIPRP2

69. (No1) (HMR_0670No1)
   3.1095e-08 prot_P41247 [extracellular] + pmet_HMR_0670 [cytosol] → 1-acylglycerol-LD-PE pool [cytosol] + fatty acid-LD-PE pool [cytosol]
   Genes: PNPLA4

70. (arm) (arm_HMR_0681)
   1-acylglycerol-LD-PE pool + H2O → pmet_HMR_0681  (cytosol)
   Genes: MGLL or ABHD12 or ABHD6

71. (No1) (HMR_0681No1)
   0.00024582 prot_Q99685 [extracellular] + pmet_HMR_0681 [cytosol] → fatty acid-LD-PE pool [cytosol] + glycerol [cytosol]
   Genes: MGLL

72. (No2) (HMR_0681No2)
   0.00024582 prot_Q8N2K0 [extracellular] + pmet_HMR_0681 [cytosol] → fatty acid-LD-PE pool [cytosol] + glycerol [cytosol]
   Genes: ABHD12

73. (No3) (HMR_0681No3)
   0.00024582 prot_Q9BV23 [extracellular] + pmet_HMR_0681 [cytosol] → fatty acid-LD-PE pool [cytosol] + glycerol [cytosol]
   Genes: ABHD6

74. (No2) (HMR_0670No2)
   3.4722e-07 prot_Q05469 [extracellular] + pmet_HMR_0670 [cytosol] → 1-acylglycerol-LD-PE pool [cytosol] + fatty acid-LD-PE pool [cytosol]
   Genes: LIPE

75. (No3) (HMR_0670No3)
   3.1095e-08 prot_Q9NST1 [extracellular] + pmet_HMR_0670 [cytosol] → 1-acylglycerol-LD-PE pool [cytosol] + fatty acid-LD-PE pool [cytosol]
   Genes: PNPLA3

76. (No4) (HMR_0670No4)
   3.1095e-08 prot_Q9Y5X9 [extracellular] + pmet_HMR_0670 [cytosol] → 1-acylglycerol-LD-PE pool [cytosol] + fatty acid-LD-PE pool [cytosol]
   Genes: LIPG

77. (No5) (HMR_0670No5)
   3.1095e-08 prot_P22760 [extracellular] + pmet_HMR_0670 [cytosol] → 1-acylglycerol-LD-PE pool [cytosol] + fatty acid-LD-PE pool [cytosol]
   Genes: AADAC

78. (No6) (HMR_0670No6)
   4.2735e-08 prot_Q9Y4D2 [extracellular] + pmet_HMR_0670 [cytosol] → 1-acylglycerol-LD-PE pool [cytosol] + fatty acid-LD-PE pool [cytosol]
   Genes: DAGLA

79. (No7) (HMR_0670No7)
   4.2735e-08 prot_Q8NCG7 [extracellular] + pmet_HMR_0670 [cytosol] → 1-acylglycerol-LD-PE pool [cytosol] + fatty acid-LD-PE pool [cytosol]
   Genes: DAGLB

80. (No8) (HMR_0670No8)
   3.1095e-08 prot_P11150 [extracellular] + pmet_HMR_0670 [cytosol] → 1-acylglycerol-LD-PE pool [cytosol] + fatty acid-LD-PE pool [cytosol]
   Genes: LIPC

81. (No9) (HMR_0670No9)
   3.1095e-08 prot_P16233 [extracellular] + pmet_HMR_0670 [cytosol] → 1-acylglycerol-LD-PE pool [cytosol] + fatty acid-LD-PE pool [cytosol]
   Genes: PNLIP

82. (No10) (HMR_0670No10)
   3.1095e-08 prot_Q96AD5 [extracellular] + pmet_HMR_0670 [cytosol] → 1-acylglycerol-LD-PE pool [cytosol] + fatty acid-LD-PE pool [cytosol]
   Genes: PNPLA2

83. (No11) (HMR_0670No11)
   3.1095e-08 prot_P07098 [extracellular] + pmet_HMR_0670 [cytosol] → 1-acylglycerol-LD-PE pool [cytosol] + fatty acid-LD-PE pool [cytosol]
   Genes: LIPF

84. (No12) (HMR_0670No12)
   4.2735e-08 prot_P54315 [extracellular] + pmet_HMR_0670 [cytosol] → 1-acylglycerol-LD-PE pool [cytosol] + fatty acid-LD-PE pool [cytosol]
   Genes: PNLIPRP1

85. (No13) (HMR_0670No13)
   3.1095e-08 prot_Q17RR3 [extracellular] + pmet_HMR_0670 [cytosol] → 1-acylglycerol-LD-PE pool [cytosol] + fatty acid-LD-PE pool [cytosol]
   Genes: PNLIPRP3

86. (No14) (HMR_0670No14)
   3.1095e-08 prot_P54317 [extracellular] + pmet_HMR_0670 [cytosol] → 1-acylglycerol-LD-PE pool [cytosol] + fatty acid-LD-PE pool [cytosol]
   Genes: PNLIPRP2

87. (arm) (arm_HMR_0671)
   1,2-diacylglycerol-LD-PS pool + H2O → pmet_HMR_0671  (cytosol)
   Genes: PNPLA4 or LIPE or PNPLA3 or LIPG or AADAC or DAGLA or DAGLB or LIPC or CEL or PNLIP or PNPLA2 or LIPF or PNLIPRP1 or PNLIPRP3 or PNLIPRP2

88. (No1) (HMR_0671No1)
   3.1095e-08 prot_P41247 [extracellular] + pmet_HMR_0671 [cytosol] → 1-acylglycerol-LD-PS pool [cytosol] + fatty acid-LD-PS pool [cytosol]
   Genes: PNPLA4

89. (arm) (arm_HMR_0682)
   1-acylglycerol-LD-PS pool + H2O → pmet_HMR_0682  (cytosol)
   Genes: MGLL or ABHD12 or ABHD6

90. (No1) (HMR_0682No1)
   0.00024582 prot_Q99685 [extracellular] + pmet_HMR_0682 [cytosol] → fatty acid-LD-PS pool [cytosol] + glycerol [cytosol]
   Genes: MGLL

91. (No2) (HMR_0682No2)
   0.00024582 prot_Q8N2K0 [extracellular] + pmet_HMR_0682 [cytosol] → fatty acid-LD-PS pool [cytosol] + glycerol [cytosol]
   Genes: ABHD12

92. (No3) (HMR_0682No3)
   0.00024582 prot_Q9BV23 [extracellular] + pmet_HMR_0682 [cytosol] → fatty acid-LD-PS pool [cytosol] + glycerol [cytosol]
   Genes: ABHD6

93. (No2) (HMR_0671No2)
   3.4722e-07 prot_Q05469 [extracellular] + pmet_HMR_0671 [cytosol] → 1-acylglycerol-LD-PS pool [cytosol] + fatty acid-LD-PS pool [cytosol]
   Genes: LIPE

94. (No3) (HMR_0671No3)
   3.1095e-08 prot_Q9NST1 [extracellular] + pmet_HMR_0671 [cytosol] → 1-acylglycerol-LD-PS pool [cytosol] + fatty acid-LD-PS pool [cytosol]
   Genes: PNPLA3

95. (No4) (HMR_0671No4)
   3.1095e-08 prot_Q9Y5X9 [extracellular] + pmet_HMR_0671 [cytosol] → 1-acylglycerol-LD-PS pool [cytosol] + fatty acid-LD-PS pool [cytosol]
   Genes: LIPG

96. (No5) (HMR_0671No5)
   3.1095e-08 prot_P22760 [extracellular] + pmet_HMR_0671 [cytosol] → 1-acylglycerol-LD-PS pool [cytosol] + fatty acid-LD-PS pool [cytosol]
   Genes: AADAC

97. (No6) (HMR_0671No6)
   4.2735e-08 prot_Q9Y4D2 [extracellular] + pmet_HMR_0671 [cytosol] → 1-acylglycerol-LD-PS pool [cytosol] + fatty acid-LD-PS pool [cytosol]
   Genes: DAGLA

98. (No7) (HMR_0671No7)
   4.2735e-08 prot_Q8NCG7 [extracellular] + pmet_HMR_0671 [cytosol] → 1-acylglycerol-LD-PS pool [cytosol] + fatty acid-LD-PS pool [cytosol]
   Genes: DAGLB

99. (No8) (HMR_0671No8)
   3.1095e-08 prot_P11150 [extracellular] + pmet_HMR_0671 [cytosol] → 1-acylglycerol-LD-PS pool [cytosol] + fatty acid-LD-PS pool [cytosol]
   Genes: LIPC

100. (No9) (HMR_0671No9)
   3.1095e-08 prot_P16233 [extracellular] + pmet_HMR_0671 [cytosol] → 1-acylglycerol-LD-PS pool [cytosol] + fatty acid-LD-PS pool [cytosol]
   Genes: PNLIP

101. (No10) (HMR_0671No10)
   3.1095e-08 prot_Q96AD5 [extracellular] + pmet_HMR_0671 [cytosol] → 1-acylglycerol-LD-PS pool [cytosol] + fatty acid-LD-PS pool [cytosol]
   Genes: PNPLA2

102. (No11) (HMR_0671No11)
   3.1095e-08 prot_P07098 [extracellular] + pmet_HMR_0671 [cytosol] → 1-acylglycerol-LD-PS pool [cytosol] + fatty acid-LD-PS pool [cytosol]
   Genes: LIPF

103. (No12) (HMR_0671No12)
   4.2735e-08 prot_P54315 [extracellular] + pmet_HMR_0671 [cytosol] → 1-acylglycerol-LD-PS pool [cytosol] + fatty acid-LD-PS pool [cytosol]
   Genes: PNLIPRP1

104. (No13) (HMR_0671No13)
   3.1095e-08 prot_Q17RR3 [extracellular] + pmet_HMR_0671 [cytosol] → 1-acylglycerol-LD-PS pool [cytosol] + fatty acid-LD-PS pool [cytosol]
   Genes: PNLIPRP3

105. (No14) (HMR_0671No14)
   3.1095e-08 prot_P54317 [extracellular] + pmet_HMR_0671 [cytosol] → 1-acylglycerol-LD-PS pool [cytosol] + fatty acid-LD-PS pool [cytosol]
   Genes: PNLIPRP2

106. (arm) (arm_HMR_0672)
   1,2-diacylglycerol-LD-SM pool + H2O → pmet_HMR_0672  (cytosol)
   Genes: PNPLA4 or LIPE or PNPLA3 or LIPG or AADAC or DAGLA or DAGLB or LIPC or CEL or PNLIP or PNPLA2 or LIPF or PNLIPRP1 or PNLIPRP3 or PNLIPRP2

107. (No1) (HMR_0672No1)
   3.1095e-08 prot_P41247 [extracellular] + pmet_HMR_0672 [cytosol] → 1-acylglycerol-LD-SM pool [cytosol] + fatty acid-LD-SM pool [cytosol]
   Genes: PNPLA4

108. (arm) (arm_HMR_0684)
   1-acylglycerol-LD-SM pool + H2O → pmet_HMR_0684  (cytosol)
   Genes: MGLL or ABHD12 or ABHD6

109. (No1) (HMR_0684No1)
   0.00024582 prot_Q99685 [extracellular] + pmet_HMR_0684 [cytosol] → fatty acid-LD-SM pool [cytosol] + glycerol [cytosol]
   Genes: MGLL

110. (No2) (HMR_0684No2)
   0.00024582 prot_Q8N2K0 [extracellular] + pmet_HMR_0684 [cytosol] → fatty acid-LD-SM pool [cytosol] + glycerol [cytosol]
   Genes: ABHD12

111. (No3) (HMR_0684No3)
   0.00024582 prot_Q9BV23 [extracellular] + pmet_HMR_0684 [cytosol] → fatty acid-LD-SM pool [cytosol] + glycerol [cytosol]
   Genes: ABHD6

112. (No2) (HMR_0672No2)
   3.4722e-07 prot_Q05469 [extracellular] + pmet_HMR_0672 [cytosol] → 1-acylglycerol-LD-SM pool [cytosol] + fatty acid-LD-SM pool [cytosol]
   Genes: LIPE

113. (No3) (HMR_0672No3)
   3.1095e-08 prot_Q9NST1 [extracellular] + pmet_HMR_0672 [cytosol] → 1-acylglycerol-LD-SM pool [cytosol] + fatty acid-LD-SM pool [cytosol]
   Genes: PNPLA3

114. (No4) (HMR_0672No4)
   3.1095e-08 prot_Q9Y5X9 [extracellular] + pmet_HMR_0672 [cytosol] → 1-acylglycerol-LD-SM pool [cytosol] + fatty acid-LD-SM pool [cytosol]
   Genes: LIPG

115. (No5) (HMR_0672No5)
   3.1095e-08 prot_P22760 [extracellular] + pmet_HMR_0672 [cytosol] → 1-acylglycerol-LD-SM pool [cytosol] + fatty acid-LD-SM pool [cytosol]
   Genes: AADAC

116. (No6) (HMR_0672No6)
   4.2735e-08 prot_Q9Y4D2 [extracellular] + pmet_HMR_0672 [cytosol] → 1-acylglycerol-LD-SM pool [cytosol] + fatty acid-LD-SM pool [cytosol]
   Genes: DAGLA

117. (No7) (HMR_0672No7)
   4.2735e-08 prot_Q8NCG7 [extracellular] + pmet_HMR_0672 [cytosol] → 1-acylglycerol-LD-SM pool [cytosol] + fatty acid-LD-SM pool [cytosol]
   Genes: DAGLB

118. (No8) (HMR_0672No8)
   3.1095e-08 prot_P11150 [extracellular] + pmet_HMR_0672 [cytosol] → 1-acylglycerol-LD-SM pool [cytosol] + fatty acid-LD-SM pool [cytosol]
   Genes: LIPC

119. (No9) (HMR_0672No9)
   3.1095e-08 prot_P16233 [extracellular] + pmet_HMR_0672 [cytosol] → 1-acylglycerol-LD-SM pool [cytosol] + fatty acid-LD-SM pool [cytosol]
   Genes: PNLIP

120. (No10) (HMR_0672No10)
   3.1095e-08 prot_Q96AD5 [extracellular] + pmet_HMR_0672 [cytosol] → 1-acylglycerol-LD-SM pool [cytosol] + fatty acid-LD-SM pool [cytosol]
   Genes: PNPLA2

121. (No11) (HMR_0672No11)
   3.1095e-08 prot_P07098 [extracellular] + pmet_HMR_0672 [cytosol] → 1-acylglycerol-LD-SM pool [cytosol] + fatty acid-LD-SM pool [cytosol]
   Genes: LIPF

122. (No12) (HMR_0672No12)
   4.2735e-08 prot_P54315 [extracellular] + pmet_HMR_0672 [cytosol] → 1-acylglycerol-LD-SM pool [cytosol] + fatty acid-LD-SM pool [cytosol]
   Genes: PNLIPRP1

123. (No13) (HMR_0672No13)
   3.1095e-08 prot_Q17RR3 [extracellular] + pmet_HMR_0672 [cytosol] → 1-acylglycerol-LD-SM pool [cytosol] + fatty acid-LD-SM pool [cytosol]
   Genes: PNLIPRP3

124. (No14) (HMR_0672No14)
   3.1095e-08 prot_P54317 [extracellular] + pmet_HMR_0672 [cytosol] → 1-acylglycerol-LD-SM pool [cytosol] + fatty acid-LD-SM pool [cytosol]
   Genes: PNLIPRP2

125. (No1) (HMR_7588No1)
   acyl-CoA-LD-TG2 pool [cytosol] + DHAP [cytosol] + 0.08813 prot_O15228 [extracellular] → acylglycerone-phosphate [cytosol] + CoA [cytosol]
   Genes: GNPAT

126. (arm) (arm_HMR_0604)
   1,2-diacylglycerol-LD-TAG pool + ATP → pmet_HMR_0604  (cytosol)
   Genes: DGKG or DGKA or DGKD or DGKH or DGKB or DGKQ or DGKZ or DGKE or DGKI or DGKK or ENSG00000280873

127. (No1) (HMR_0604No1)
   pmet_HMR_0604 [cytosol] + 1.2077e-05 prot_P49619 [extracellular] → ADP [cytosol] + H+ [cytosol] + phosphatidate-LD-TAG pool [cytosol]
   Genes: DGKG

128. (No2) (HMR_0604No2)
   pmet_HMR_0604 [cytosol] + 1.2077e-05 prot_P23743 [extracellular] → ADP [cytosol] + H+ [cytosol] + phosphatidate-LD-TAG pool [cytosol]
   Genes: DGKA

129. (No3) (HMR_0604No3)
   pmet_HMR_0604 [cytosol] + 1.2077e-05 prot_Q16760 [extracellular] → ADP [cytosol] + H+ [cytosol] + phosphatidate-LD-TAG pool [cytosol]
   Genes: DGKD

130. (No4) (HMR_0604No4)
   pmet_HMR_0604 [cytosol] + 1.2077e-05 prot_Q86XP1 [extracellular] → ADP [cytosol] + H+ [cytosol] + phosphatidate-LD-TAG pool [cytosol]
   Genes: DGKH

131. (No5) (HMR_0604No5)
   pmet_HMR_0604 [cytosol] + 1.2077e-05 prot_Q9Y6T7 [extracellular] → ADP [cytosol] + H+ [cytosol] + phosphatidate-LD-TAG pool [cytosol]
   Genes: DGKB

132. (No6) (HMR_0604No6)
   pmet_HMR_0604 [cytosol] + 1.2077e-05 prot_P52824 [extracellular] → ADP [cytosol] + H+ [cytosol] + phosphatidate-LD-TAG pool [cytosol]
   Genes: DGKQ

133. (No7) (HMR_0604No7)
   pmet_HMR_0604 [cytosol] + 1.2077e-05 prot_Q13574 [extracellular] → ADP [cytosol] + H+ [cytosol] + phosphatidate-LD-TAG pool [cytosol]
   Genes: DGKZ

134. (No8) (HMR_0604No8)
   pmet_HMR_0604 [cytosol] + 1.2077e-05 prot_P52429 [extracellular] → ADP [cytosol] + H+ [cytosol] + phosphatidate-LD-TAG pool [cytosol]
   Genes: DGKE

135. (No9) (HMR_0604No9)
   pmet_HMR_0604 [cytosol] + 1.2077e-05 prot_O75912 [extracellular] → ADP [cytosol] + H+ [cytosol] + phosphatidate-LD-TAG pool [cytosol]
   Genes: DGKI

136. (No10) (HMR_0604No10)
   pmet_HMR_0604 [cytosol] + 1.2077e-05 prot_Q5KSL6 [extracellular] → ADP [cytosol] + H+ [cytosol] + phosphatidate-LD-TAG pool [cytosol]
   Genes: DGKK

137. (arm) (arm_HMR_0605)
   1,2-diacylglycerol-LD-TAG pool + acyl-CoA-LD-TG3 pool → pmet_HMR_0605  (cytosol)
   Genes: DGAT2 or MOGAT3 or MOGAT1 or MOGAT2 or DGAT1 or ENSG00000285482

138. (No1) (HMR_0605No1)
   pmet_HMR_0605 [cytosol] + 0.031746 prot_Q96PD7 [extracellular] → CoA [cytosol] + TAG-LD pool [cytosol]
   Genes: DGAT2

139. (arm) (arm_HMR_0665)
   H2O + TAG-LD pool → pmet_HMR_0665  (cytosol)
   Genes: PNPLA4 or LIPE or PNPLA3 or LIPG or AADAC or DAGLA or DAGLB or LIPC or CEL or PNLIP or PNPLA2 or LIPF or PNLIPRP1 or PNLIPRP3 or PNLIPRP2

140. (No1) (HMR_0665No1)
   3.1095e-08 prot_P41247 [extracellular] + pmet_HMR_0665 [cytosol] → 1,2-diacylglycerol-LD-TAG pool [cytosol] + fatty acid-LD-TG3 pool [cytosol]
   Genes: PNPLA4

141. (arm) (arm_HMR_0667)
   1,2-diacylglycerol-LD-TAG pool + H2O → pmet_HMR_0667  (cytosol)
   Genes: PNPLA4 or LIPE or PNPLA3 or LIPG or AADAC or DAGLA or DAGLB or LIPC or CEL or PNLIP or PNPLA2 or LIPF or PNLIPRP1 or PNLIPRP3 or PNLIPRP2

142. (No1) (HMR_0667No1)
   3.1095e-08 prot_P41247 [extracellular] + pmet_HMR_0667 [cytosol] → 1-acylglycerol-LD-TG1 pool [cytosol] + fatty acid-LD-TG2 pool [cytosol]
   Genes: PNPLA4

143. (arm) (arm_HMR_0679)
   1-acylglycerol-LD-TG1 pool + H2O → pmet_HMR_0679  (cytosol)
   Genes: MGLL or ABHD12 or ABHD6

144. (No1) (HMR_0679No1)
   0.00024582 prot_Q99685 [extracellular] + pmet_HMR_0679 [cytosol] → fatty acid-LD-TG1 pool [cytosol] + glycerol [cytosol]
   Genes: MGLL

145. (No2) (HMR_0679No2)
   0.00024582 prot_Q8N2K0 [extracellular] + pmet_HMR_0679 [cytosol] → fatty acid-LD-TG1 pool [cytosol] + glycerol [cytosol]
   Genes: ABHD12

146. (No3) (HMR_0679No3)
   0.00024582 prot_Q9BV23 [extracellular] + pmet_HMR_0679 [cytosol] → fatty acid-LD-TG1 pool [cytosol] + glycerol [cytosol]
   Genes: ABHD6

147. (No2) (HMR_0667No2)
   3.4722e-07 prot_Q05469 [extracellular] + pmet_HMR_0667 [cytosol] → 1-acylglycerol-LD-TG1 pool [cytosol] + fatty acid-LD-TG2 pool [cytosol]
   Genes: LIPE

148. (No3) (HMR_0667No3)
   3.1095e-08 prot_Q9NST1 [extracellular] + pmet_HMR_0667 [cytosol] → 1-acylglycerol-LD-TG1 pool [cytosol] + fatty acid-LD-TG2 pool [cytosol]
   Genes: PNPLA3

149. (No4) (HMR_0667No4)
   3.1095e-08 prot_Q9Y5X9 [extracellular] + pmet_HMR_0667 [cytosol] → 1-acylglycerol-LD-TG1 pool [cytosol] + fatty acid-LD-TG2 pool [cytosol]
   Genes: LIPG

150. (No5) (HMR_0667No5)
   3.1095e-08 prot_P22760 [extracellular] + pmet_HMR_0667 [cytosol] → 1-acylglycerol-LD-TG1 pool [cytosol] + fatty acid-LD-TG2 pool [cytosol]
   Genes: AADAC

151. (No6) (HMR_0667No6)
   4.2735e-08 prot_Q9Y4D2 [extracellular] + pmet_HMR_0667 [cytosol] → 1-acylglycerol-LD-TG1 pool [cytosol] + fatty acid-LD-TG2 pool [cytosol]
   Genes: DAGLA

152. (No7) (HMR_0667No7)
   4.2735e-08 prot_Q8NCG7 [extracellular] + pmet_HMR_0667 [cytosol] → 1-acylglycerol-LD-TG1 pool [cytosol] + fatty acid-LD-TG2 pool [cytosol]
   Genes: DAGLB

153. (No8) (HMR_0667No8)
   3.1095e-08 prot_P11150 [extracellular] + pmet_HMR_0667 [cytosol] → 1-acylglycerol-LD-TG1 pool [cytosol] + fatty acid-LD-TG2 pool [cytosol]
   Genes: LIPC

154. (No9) (HMR_0667No9)
   3.1095e-08 prot_P16233 [extracellular] + pmet_HMR_0667 [cytosol] → 1-acylglycerol-LD-TG1 pool [cytosol] + fatty acid-LD-TG2 pool [cytosol]
   Genes: PNLIP

155. (No10) (HMR_0667No10)
   3.1095e-08 prot_Q96AD5 [extracellular] + pmet_HMR_0667 [cytosol] → 1-acylglycerol-LD-TG1 pool [cytosol] + fatty acid-LD-TG2 pool [cytosol]
   Genes: PNPLA2

156. (No11) (HMR_0667No11)
   3.1095e-08 prot_P07098 [extracellular] + pmet_HMR_0667 [cytosol] → 1-acylglycerol-LD-TG1 pool [cytosol] + fatty acid-LD-TG2 pool [cytosol]
   Genes: LIPF

157. (No12) (HMR_0667No12)
   4.2735e-08 prot_P54315 [extracellular] + pmet_HMR_0667 [cytosol] → 1-acylglycerol-LD-TG1 pool [cytosol] + fatty acid-LD-TG2 pool [cytosol]
   Genes: PNLIPRP1

158. (No13) (HMR_0667No13)
   3.1095e-08 prot_Q17RR3 [extracellular] + pmet_HMR_0667 [cytosol] → 1-acylglycerol-LD-TG1 pool [cytosol] + fatty acid-LD-TG2 pool [cytosol]
   Genes: PNLIPRP3

159. (No14) (HMR_0667No14)
   3.1095e-08 prot_P54317 [extracellular] + pmet_HMR_0667 [cytosol] → 1-acylglycerol-LD-TG1 pool [cytosol] + fatty acid-LD-TG2 pool [cytosol]
   Genes: PNLIPRP2

160. (No2) (HMR_0665No2)
   3.4722e-07 prot_Q05469 [extracellular] + pmet_HMR_0665 [cytosol] → 1,2-diacylglycerol-LD-TAG pool [cytosol] + fatty acid-LD-TG3 pool [cytosol]
   Genes: LIPE

161. (No3) (HMR_0665No3)
   3.1095e-08 prot_Q9NST1 [extracellular] + pmet_HMR_0665 [cytosol] → 1,2-diacylglycerol-LD-TAG pool [cytosol] + fatty acid-LD-TG3 pool [cytosol]
   Genes: PNPLA3

162. (No4) (HMR_0665No4)
   3.1095e-08 prot_Q9Y5X9 [extracellular] + pmet_HMR_0665 [cytosol] → 1,2-diacylglycerol-LD-TAG pool [cytosol] + fatty acid-LD-TG3 pool [cytosol]
   Genes: LIPG

163. (No5) (HMR_0665No5)
   3.1095e-08 prot_P22760 [extracellular] + pmet_HMR_0665 [cytosol] → 1,2-diacylglycerol-LD-TAG pool [cytosol] + fatty acid-LD-TG3 pool [cytosol]
   Genes: AADAC

164. (No6) (HMR_0665No6)
   4.2735e-08 prot_Q9Y4D2 [extracellular] + pmet_HMR_0665 [cytosol] → 1,2-diacylglycerol-LD-TAG pool [cytosol] + fatty acid-LD-TG3 pool [cytosol]
   Genes: DAGLA

165. (No7) (HMR_0665No7)
   4.2735e-08 prot_Q8NCG7 [extracellular] + pmet_HMR_0665 [cytosol] → 1,2-diacylglycerol-LD-TAG pool [cytosol] + fatty acid-LD-TG3 pool [cytosol]
   Genes: DAGLB

166. (No8) (HMR_0665No8)
   3.1095e-08 prot_P11150 [extracellular] + pmet_HMR_0665 [cytosol] → 1,2-diacylglycerol-LD-TAG pool [cytosol] + fatty acid-LD-TG3 pool [cytosol]
   Genes: LIPC

167. (No9) (HMR_0665No9)
   3.1095e-08 prot_P16233 [extracellular] + pmet_HMR_0665 [cytosol] → 1,2-diacylglycerol-LD-TAG pool [cytosol] + fatty acid-LD-TG3 pool [cytosol]
   Genes: PNLIP

168. (No10) (HMR_0665No10)
   3.1095e-08 prot_Q96AD5 [extracellular] + pmet_HMR_0665 [cytosol] → 1,2-diacylglycerol-LD-TAG pool [cytosol] + fatty acid-LD-TG3 pool [cytosol]
   Genes: PNPLA2

169. (No11) (HMR_0665No11)
   3.1095e-08 prot_P07098 [extracellular] + pmet_HMR_0665 [cytosol] → 1,2-diacylglycerol-LD-TAG pool [cytosol] + fatty acid-LD-TG3 pool [cytosol]
   Genes: LIPF

170. (No12) (HMR_0665No12)
   4.2735e-08 prot_P54315 [extracellular] + pmet_HMR_0665 [cytosol] → 1,2-diacylglycerol-LD-TAG pool [cytosol] + fatty acid-LD-TG3 pool [cytosol]
   Genes: PNLIPRP1

171. (No13) (HMR_0665No13)
   3.1095e-08 prot_Q17RR3 [extracellular] + pmet_HMR_0665 [cytosol] → 1,2-diacylglycerol-LD-TAG pool [cytosol] + fatty acid-LD-TG3 pool [cytosol]
   Genes: PNLIPRP3

172. (No14) (HMR_0665No14)
   3.1095e-08 prot_P54317 [extracellular] + pmet_HMR_0665 [cytosol] → 1,2-diacylglycerol-LD-TAG pool [cytosol] + fatty acid-LD-TG3 pool [cytosol]
   Genes: PNLIPRP2

173. (No2) (HMR_0605No2)
   pmet_HMR_0605 [cytosol] + 0.031746 prot_Q86VF5 [extracellular] → CoA [cytosol] + TAG-LD pool [cytosol]
   Genes: MOGAT3

174. (No3) (HMR_0605No3)
   pmet_HMR_0605 [cytosol] + 0.00036952 prot_Q96PD6 [extracellular] → CoA [cytosol] + TAG-LD pool [cytosol]
   Genes: MOGAT1

175. (No4) (HMR_0605No4)
   pmet_HMR_0605 [cytosol] + 0.00036952 prot_Q3SYC2 [extracellular] → CoA [cytosol] + TAG-LD pool [cytosol]
   Genes: MOGAT2

176. (No5) (HMR_0605No5)
   pmet_HMR_0605 [cytosol] + 0.031746 prot_O75907 [extracellular] → CoA [cytosol] + TAG-LD pool [cytosol]
   Genes: DGAT1

Genes: MGLL, ABHD12, SDC1, HSPG2, ABHD6, LPL, GPIHBP1, PNPLA4, LIPE, PNPLA3, LIPG, AADAC, DAGLA, DAGLB, LIPC, CEL, PNLIP, PNPLA2, LIPF, PNLIPRP1, PNLIPRP3, PNLIPRP2, GPD2, DGKG, DGKA, DGKD, DGKH, DGKB, DGKQ, DGKZ, DGKE, DGKI, DGKK, ENSG00000280873, DGAT2, MOGAT3, MOGAT1, MOGAT2, DGAT1, ENSG00000285482, GNPAT